The Consensus Genome-Scale Metabolic Model of Yeast (hongzhonglu/digital_cell_course): tRNA metabolism
Organism: Saccharomyces cerevisiae S288C
26 reactions and 27 genes.

- ATP + L-asparagine + tRNA(Asn) -> AMP + Asn-tRNA(Asn) + diphosphate in the cytoplasm. Asparaginyl-tRNA synthetase (EC 6.1.1.22), encoded by DED81 [YHR019C]. PMID 9605503.
- ATP + L-aspartate + tRNA(Asp) -> AMP + Asp-tRNA(Asp) + diphosphate in the cytoplasm. Aspartyl-tRNA synthetase (EC 6.1.1.12), encoded by DPS1 [YLL018C]. PMID 3902099.
- ATP + L-aspartate + tRNA(Asp) -> AMP + Asp-tRNA(Asp) + diphosphate in the mitochondrion. Aspartyl-tRNA synthetase (EC 6.1.1.12), encoded by MSD1 [YPL104W]. PMID 2668951.
- ATP + L-cysteine + tRNA(Cys) -> AMP + Cys-tRNA(Cys) + diphosphate in the cytoplasm. cysteinyl-tRNA synthetase (EC 6.1.1.16), encoded by CRS1 [YNL247W]. PMID 9523015.
- ATP + L-glutamine + tRNA(Gln) -> AMP + diphosphate + Gln-tRNA(Gln) in the cytoplasm. glutaminyl-tRNA synthetase (EC 6.1.1.18), encoded by GLN4 [YOR168W]. PMID 2991203.
- ATP + L-glutamate + tRNA(Glu) -> AMP + diphosphate + Glu-tRNA(Glu) in the cytoplasm. glutamyl-tRNA synthetase (EC 6.1.1.17), encoded by GUS1 [YGL245W].
- ATP + L-histidine + tRNA(His) -> AMP + diphosphate + His-tRNA(His) in the cytoplasm. histidyl-tRNA synthetase (EC 6.1.1.21), encoded by HTS1 [YPR033C]. PMID 1459448.
- ATP + L-isoleucine + tRNA(Ile) -> AMP + diphosphate + Ile-tRNA(Ile) in the cytoplasm. isoleucyl-tRNA synthetase (EC 6.1.1.5), encoded by ILS1 [YBL076C]. PMID 7619074.
- ATP + L-leucine + tRNA(Leu) -> AMP + diphosphate + Leu-tRNA(Leu) in the cytoplasm. leucyl-tRNA synthetase (EC 6.1.1.4), encoded by CDC60 [YPL160W]. PMID 9742237.
- ATP + L-lysine + tRNA(Lys) -> AMP + diphosphate + Lys-tRNA(Lys) in the cytoplasm. lysyl-tRNA synthetase (EC 6.1.1.6), encoded by KRS1 [YDR037W]. PMID 2903861.
- ATP + L-methionine + tRNA(Met) -> AMP + diphosphate + Met-tRNA(Met) in the cytoplasm. methionyl-tRNA synthetase (EC 6.1.1.10), encoded by MES1 [YGR264C]. PMID 6304034.
- ATP + L-phenylalanine + tRNA(Phe) -> AMP + diphosphate + Phe-tRNA(Phe) in the cytoplasm. phenylalanyl-tRNA synthetase (EC 6.1.1.20), encoded by FRS2 [YFL022C] and FRS1 [YLR060W]. PMID 3049607.
- ATP + L-proline + tRNA(Pro) -> AMP + diphosphate + Pro-tRNA(Pro) in the cytoplasm. prolyl-tRNA synthetase (EC 6.1.1.15), encoded by YHR020W. model.S(601,719) curated (PR #222)
- ATP + L-serine + tRNA(Ser) -> AMP + diphosphate + Ser-tRNA(Ser) in the cytoplasm. seryl-tRNA synthetase (EC 6.1.1.11), encoded by SES1 [YDR023W] or DIA4 [YHR011W]. PMID 3031581.
- ATP + L-threonine + tRNA(Thr) -> AMP + diphosphate + Thr-tRNA(Thr) in the cytoplasm. threonyl-tRNA synthetase (EC 6.1.1.3), encoded by THS1 [YIL078W]. PMID 2995918.
- ATP + L-tryptophan + tRNA(Trp) -> AMP + diphosphate + Trp-tRNA(Trp) in the cytoplasm. tryptophanyl-tRNA synthetase (EC 6.1.1.2), encoded by WRS1 [YOL097C]. PMID 9046085.
- ATP + L-valine + tRNA(Val) -> AMP + diphosphate + Val-tRNA(Val) in the cytoplasm. valyl-tRNA synthetase (EC 6.1.1.9), encoded by VAS1 [YGR094W]. PMID 3294828.
- ATP + L-valine + tRNA(Val) -> AMP + diphosphate + Val-tRNA(Val) in the mitochondrion. valyl-tRNA synthetase (EC 6.1.1.9), encoded by VAS1 [YGR094W]. PMID 3294828.
- ATP + L-proline + tRNA(Pro) -> AMP + diphosphate + Pro-tRNA(Pro) in the mitochondrion. L-proline:tRNA(Pro) ligase (AMP-forming) (EC 6.1.1.15), encoded by AIM10 [YER087W]. added after new annotation (PR #142)
- H2O + Glycyl-tRNA(Ala) <-> H+ + L-glycine + tRNA(Ala) in the cytoplasm. D-aminoacyl-tRNA deacylase (DTD) (EC 3.1.1.96) (D-tyrosyl-tRNA(Tyr) deacylase) (Gly-tRNA(Ala) deacylase) (EC 3.1.1.-), encoded by DTD1 [YDL219W]. added after new annotation (PR #142) | model.S(601,3584) curated (PR #222)
- ATP + L-glycine + tRNA(Gly) -> AMP + diphosphate + Gly-tRNA(Gly) in the cytoplasm. glycyl-tRNA synthetase (EC 6.1.1.14), encoded by GRS1 [YBR121C] or GRS2 [YPR081C]. PMID 10874035.
- ATP + L-alanine + tRNA(Ala) -> Ala-tRNA(Ala) + AMP + diphosphate in the cytoplasm. alanyl-tRNA synthetase (EC 6.1.1.7), encoded by ALA1 [YOR335C]. PMID 7761427.
- H2O + D-tyrosyl-tRNA(Tyr) <-> H+ + tRNA(Tyr) + D-tyrosine in the cytoplasm. D-aminoacyl-tRNA deacylase (DTD) (EC 3.1.1.96) (D-tyrosyl-tRNA(Tyr) deacylase) (Gly-tRNA(Ala) deacylase) (EC 3.1.1.-), encoded by DTD1 [YDL219W]. added after new annotation (PR #142)
- ATP + L-tyrosine + tRNA(Tyr) -> AMP + diphosphate + Tyr-tRNA(Tyr) in the cytoplasm. tyrosyl-tRNA synthetase (EC 6.1.1.1), encoded by TYS1 [YGR185C]. PMID 8509419.
- ATP + L-arginine + tRNA(Arg) -> AMP + Arg-tRNA(Arg) + diphosphate in the cytoplasm. arginyl-tRNA synthetase (EC 6.1.1.19), encoded by YDR341C.
- Arg-tRNA(Arg) + generic protein <-> H+ + tRNA(Arg) + L-Arginyl-protein in the cytoplasm. L-arginyl-tRNA(Arg):protein arginyltransferase (EC 2.3.2.8), encoded by ATE1 [YGL017W]. added after new annotation (PR #142)